One subsystem of AGORA 1.03 Aggregatibacter aphrophilus NJ8700, a genome-scale metabolic model of Aggregatibacter aphrophilus NJ8700: 142 reactions and 87 genes.

1. L-Dopa transport in via proton symport
   L-dopa [extracellular space] + H+ [extracellular space] → L-dopa [cytosol] + H+ [cytosol]

2. 4-aminobenzoic acid transport via proton symport
   4-Aminobenzoate [extracellular space] + H+ [extracellular space] → 4-Aminobenzoate [cytosol] + H+ [cytosol]

3. 4-Hydroxybenzoate transport via proton symport
   4-hydroxybenzoate [extracellular space] + H+ [extracellular space] ⇌ 4-hydroxybenzoate [cytosol] + H+ [cytosol]

4. L-Dopa transport in via proton symport
   5-hydroxy-L-tryptophan [extracellular space] + H+ [extracellular space] → 5-hydroxy-L-tryptophan [cytosol] + H+ [cytosol]

5. Acetaldehyde Reversible Transport
   acetaldehyde [extracellular space] ⇌ acetaldehyde [cytosol]

6. N-Acetyl-D-glucosamine transport via PEP:Pyr PTS
   N-acetyl-D-glucosamine [extracellular space] + Phosphoenolpyruvate [cytosol] → N-acetyl-D-glucosamine 6-phosphate(2-) [cytosol] + pyruvate [cytosol]
   Genes: (g.2675.peg.1627 or g.2675.peg.1517) and g.2675.peg.1253 and g.2675.peg.1373 and (g.2675.peg.1517 or g.2675.peg.1627)

7. acetate transporter
   acetate [extracellular space] ⇌ acetate [cytosol]

8. Adenosylcobalamin transport via ABC system
   Adenosylcobalamin [extracellular space] + ATP [cytosol] + H2O [cytosol] → Adenosylcobalamin [cytosol] + ADP [cytosol] + H+ [cytosol] + phosphate [cytosol]
   Genes: unknown gene and g.2675.peg.1752 and unknown gene

9. L-alanyl-L-aspartate transport via ABC system
   L-alanyl-L-aspartate [extracellular space] + ATP [cytosol] + H2O [cytosol] → ADP [cytosol] + L-alanyl-L-aspartate [cytosol] + H+ [cytosol] + phosphate [cytosol]
   Genes: g.2675.peg.727 or g.2675.peg.988 or g.2675.peg.844 or (g.2675.peg.836 or g.2675.peg.1842)

10. L-alanyl-L-glutamine transport via ABC system
   L-alanyl-L-glutamine [extracellular space] + ATP [cytosol] + H2O [cytosol] → ADP [cytosol] + L-alanyl-L-glutamine [cytosol] + H+ [cytosol] + phosphate [cytosol]
   Genes: g.2675.peg.727 or g.2675.peg.988 or g.2675.peg.844 or (g.2675.peg.836 or g.2675.peg.1842)

11. L-alanyl-L-glutamate transport via ABC system
   L-alanyl-L-glutamate [extracellular space] + ATP [cytosol] + H2O [cytosol] → ADP [cytosol] + L-alanyl-L-glutamate [cytosol] + H+ [cytosol] + phosphate [cytosol]
   Genes: g.2675.peg.727 or g.2675.peg.988 or g.2675.peg.844 or (g.2675.peg.836 or g.2675.peg.1842)

12. L-alanylglycine transport via ABC system
   L-alanylglycine [extracellular space] + ATP [cytosol] + H2O [cytosol] → ADP [cytosol] + L-alanylglycine [cytosol] + H+ [cytosol] + phosphate [cytosol]
   Genes: g.2675.peg.727 or g.2675.peg.988 or g.2675.peg.844 or (g.2675.peg.836 or g.2675.peg.1842)

13. L-alanyl-L-histidine transport via ABC system
   L-alanyl-L-histidine [extracellular space] + ATP [cytosol] + H2O [cytosol] → ADP [cytosol] + L-alanyl-L-histidine [cytosol] + H+ [cytosol] + phosphate [cytosol]
   Genes: g.2675.peg.727 or g.2675.peg.988 or g.2675.peg.844 or (g.2675.peg.1842 or g.2675.peg.836)

14. L-alanyl-L-leucine transport via ABC system
   L-alanyl-L-leucine [extracellular space] + ATP [cytosol] + H2O [cytosol] → ADP [cytosol] + L-alanyl-L-leucine [cytosol] + H+ [cytosol] + phosphate [cytosol]
   Genes: g.2675.peg.727 or g.2675.peg.988 or g.2675.peg.844 or (g.2675.peg.1842 or g.2675.peg.836)

15. L-alanyl-L-threonine transport via ABC system
   L-alanyl-L-threonine [extracellular space] + ATP [cytosol] + H2O [cytosol] → ADP [cytosol] + L-alanyl-L-threonine [cytosol] + H+ [cytosol] + phosphate [cytosol]
   Genes: g.2675.peg.727 or g.2675.peg.988 or g.2675.peg.844 or (g.2675.peg.836 or g.2675.peg.1842)

16. L-Alanine Reversible Transport via Proton Symport
   L-alanine [extracellular space] + H+ [extracellular space] ⇌ L-alanine [cytosol] + H+ [cytosol]

17. arbutin transport via PEP:Pyr PTS
   Arbutin [extracellular space] + Phosphoenolpyruvate [cytosol] → Arbutin 6-phosphate [cytosol] + pyruvate [cytosol]
   Genes: unknown gene and g.2675.peg.1373 and unknown genes and g.2675.peg.1253

18. L-arginine transport via ABC system, EC 3.6.3.21
   L-argininium(1+) [extracellular space] + ATP [cytosol] + H2O [cytosol] → ADP [cytosol] + L-argininium(1+) [cytosol] + H+ [cytosol] + phosphate [cytosol]
   Genes: g.2675.peg.1166 or g.2675.peg.1839 or g.2675.peg.1954

19. Y+Lat2 Utilized Transport
   L-argininium(1+) [extracellular space] + Ornithine [cytosol] ⇌ L-argininium(1+) [cytosol] + Ornithine [extracellular space]
   Genes: g.2675.peg.1599

20. L arginine transport in via proton symport
   L-argininium(1+) [extracellular space] + H+ [extracellular space] → L-argininium(1+) [cytosol] + H+ [cytosol]

21. L-asparagine reversible transport via proton symport
   L-asparagine [extracellular space] + H+ [extracellular space] ⇌ L-asparagine [cytosol] + H+ [cytosol]
   Genes: g.2675.peg.746

22. L-aspartate transport in via proton symport
   L-aspartate(1-) [extracellular space] + H+ [extracellular space] → L-aspartate(1-) [cytosol] + H+ [cytosol]
   Genes: unknown gene and g.2675.peg.746

23. L-asparate transport via proton symport (3 H)
   L-aspartate(1-) [extracellular space] + 3 H+ [extracellular space] → L-aspartate(1-) [cytosol] + 3 H+ [cytosol]
   Genes: g.2675.peg.1588 and unknown gene

24. Calcium transport via proton antiport, irreversible
   calcium(2+) [extracellular space] + H+ [cytosol] → calcium(2+) [cytosol] + H+ [extracellular space]
   Genes: unknown gene

25. Cob(1)alamin transport via ABC system, EC 3.6.3.33
   ATP [cytosol] + Cob(I)alamin [extracellular space] + H2O [cytosol] → ADP [cytosol] + Cob(I)alamin [cytosol] + H+ [cytosol] + phosphate [cytosol]
   Genes: unknown genes and g.2675.peg.1752 and unknown gene

26. Cob(II)alamin transport via ABC system
   ATP [cytosol] + Cob(II)alamin [extracellular space] + H2O [cytosol] → ADP [cytosol] + Cob(II)alamin [cytosol] + H+ [cytosol] + phosphate [cytosol]
   Genes: unknown gene and g.2675.peg.1752 and unknown gene

27. L-cysteinylglycine transport via ABC system
   ATP [cytosol] + L-cysteinylglycine [extracellular space] + H2O [cytosol] → ADP [cytosol] + L-cysteinylglycine [cytosol] + H+ [cytosol] + phosphate [cytosol]
   Genes: g.2675.peg.727 or g.2675.peg.988 or g.2675.peg.844 or (g.2675.peg.836 or g.2675.peg.1842)

28. choline transport via proton symport, reversible
   Choline [extracellular space] + H+ [extracellular space] ⇌ Choline [cytosol] + H+ [cytosol]
   Genes: g.2675.peg.1823

29. CO2 Transporter via Diffusion
   CO2 [extracellular space] ⇌ CO2 [cytosol]
   Genes: unknown gene

30. cobalt transport in/out via permease (no H+)
   Co2+ [cytosol] ⇌ Co2+ [extracellular space]
   Genes: g.2675.peg.1383

31. L-cysteine reversible transport via proton symport
   L-cysteine [extracellular space] + H+ [extracellular space] ⇌ L-cysteine [cytosol] + H+ [cytosol]

32. M-diaminopimelic acid ABC transport
   meso-2,6-Diaminoheptanedioate [extracellular space] + ATP [cytosol] + H2O [cytosol] → meso-2,6-Diaminoheptanedioate [cytosol] + ADP [cytosol] + H+ [cytosol] + phosphate [cytosol]
   Genes: unknown gene

33. deoxycytidine transport in via proton symport reversible
   Deoxycytidine [extracellular space] + H+ [extracellular space] ⇌ Deoxycytidine [cytosol] + H+ [cytosol]

34. Dopamine transport out via proton symport
   dopaminium(1+) [cytosol] + H+ [cytosol] → dopaminium(1+) [extracellular space] + H+ [extracellular space]

35. D-Lactate Transport via Proton Symport
   H+ [extracellular space] + (R)-lactate [extracellular space] ⇌ H+ [cytosol] + (R)-lactate [cytosol]

36. Ethanol Reversible Transport
   ethanol [extracellular space] ⇌ ethanol [cytosol]

37. iron (II) transport via ABC system
   ATP [cytosol] + Fe2+ [extracellular space] + H2O [cytosol] → ADP [cytosol] + Fe2+ [cytosol] + H+ [cytosol] + phosphate [cytosol]

38. Fe2 NAD oxidoreductase
   2 Fe2+ + H+ + NAD+ ⇌ 2 Fe3+ + NADH  (cytosol)
   Genes: g.2675.peg.864

39. iron (III) transport via ABC system, EC 3.6.3.30
   ATP [cytosol] + Fe3+ [extracellular space] + H2O [cytosol] → ADP [cytosol] + Fe3+ [cytosol] + H+ [cytosol] + phosphate [cytosol]
   Genes: unknown gene

40. iron (III) dicitrate transport via ABC system
   ATP [cytosol] + 2 Citrate [extracellular space] + Fe3+ [extracellular space] + H2O [cytosol] → ADP [cytosol] + 2 Citrate [cytosol] + Fe3+ [cytosol] + H+ [cytosol] + phosphate [cytosol]
   Genes: g.2675.peg.715 or g.2675.peg.465 or (g.2675.peg.610 or g.2675.peg.457)

41. Folate transport via proton simport
   Folate [extracellular space] + H+ [extracellular space] ⇌ Folate [cytosol] + H+ [cytosol]
   Genes: unknown gene

42. formate transport in via proton symport
   Formate [extracellular space] + H+ [extracellular space] ⇌ Formate [cytosol] + H+ [cytosol]
   Genes: g.2675.peg.583

43. D-fructose transport via PEP:Pyr PTS
   D-Fructose [extracellular space] + Phosphoenolpyruvate [cytosol] → D-Fructose 1-phosphate [cytosol] + pyruvate [cytosol]
   Genes: g.2675.peg.1373 and g.2675.peg.981 and g.2675.peg.445 and g.2675.peg.981 and g.2675.peg.1253

44. fumarate reversible transport via symport
   Fumarate [extracellular space] + H+ [extracellular space] ⇌ Fumarate [cytosol] + H+ [cytosol]
   Genes: g.2675.peg.746 or g.2675.peg.1256

45. Galactitol transport via PEP:Pyr PTS
   galactitol [extracellular space] + Phosphoenolpyruvate [cytosol] → Galactitol 1-phosphate [cytosol] + pyruvate [cytosol]
   Genes: unknown genes and g.2675.peg.1253 and g.2675.peg.1373

46. D-galactose transport via ABC system, EC 3.6.3.17
   ATP [cytosol] + D-Galactose [extracellular space] + H2O [cytosol] → ADP [cytosol] + D-Galactose [cytosol] + H+ [cytosol] + phosphate [cytosol]
   Genes: g.2675.peg.834 and g.2675.peg.385 and g.2675.peg.68

47. D-glucosamine transport via PEP:Pyr PTS
   D-Glucosamine [extracellular space] + Phosphoenolpyruvate [cytosol] → D-Glucosamine 6-phosphate [cytosol] + pyruvate [cytosol]
   Genes: g.2675.peg.1253 and g.2675.peg.1373

48. Glycoaldehydye reversible transport
   glycolaldehyde [extracellular space] ⇌ glycolaldehyde [cytosol]

49. D-glucose transport via ABC system, EC 3.6.3.17
   ATP [cytosol] + D-glucose [extracellular space] + H2O [cytosol] → ADP [cytosol] + D-glucose [cytosol] + H+ [cytosol] + phosphate [cytosol]

50. D-glucose transport via PEP:Pyr PTS
   D-glucose [extracellular space] + Phosphoenolpyruvate [cytosol] → D-Glucose 6-phosphate [cytosol] + pyruvate [cytosol]
   Genes: (g.2675.peg.1344 and unknown genes and g.2675.peg.1344 and g.2675.peg.1373 and g.2675.peg.1253 and unknown gene) or (g.2675.peg.1643 and g.2675.peg.1643)

51. L-glutamine reversible transport via proton symport
   L-glutamine [extracellular space] + H+ [extracellular space] ⇌ L-glutamine [cytosol] + H+ [cytosol]

52. L-glutamate transport via proton symport, reversible
   L-glutamate(1-) [extracellular space] + H+ [extracellular space] ⇌ L-glutamate(1-) [cytosol] + H+ [cytosol]

53. Glycyl-L-asparagine transport via ABC system
   ATP [cytosol] + Glycyl-L-asparagine [extracellular space] + H2O [cytosol] → ADP [cytosol] + Glycyl-L-asparagine [cytosol] + H+ [cytosol] + phosphate [cytosol]
   Genes: g.2675.peg.727 or g.2675.peg.988 or g.2675.peg.844 or (g.2675.peg.836 or g.2675.peg.1842)

54. Glycyl-L-aspartate transport via ABC system
   ATP [cytosol] + Glycyl-L-aspartate [extracellular space] + H2O [cytosol] → ADP [cytosol] + Glycyl-L-aspartate [cytosol] + H+ [cytosol] + phosphate [cytosol]
   Genes: g.2675.peg.727 or g.2675.peg.988 or g.2675.peg.844 or (g.2675.peg.836 or g.2675.peg.1842)

55. glycerol-3-phosphate transport in via proton symport
   Glycerol 3-phosphate [extracellular space] + H+ [extracellular space] ⇌ Glycerol 3-phosphate [cytosol] + H+ [cytosol]
   Genes: g.2675.peg.561 or g.2675.peg.1841

56. Gly-Cys ABC transporter
   ATP [cytosol] + Gly-Cys [extracellular space] + H2O [cytosol] → ADP [cytosol] + Gly-Cys [cytosol] + H+ [cytosol] + phosphate [cytosol]
   Genes: g.2675.peg.727 or g.2675.peg.988 or g.2675.peg.844 or (g.2675.peg.836 or g.2675.peg.1842)

57. Glycerol Transport via Channel
   Glycerol [cytosol] ⇌ Glycerol [extracellular space]
   Genes: g.2675.peg.1569

58. Glycyl-L-glutamine transport via ABC system
   ATP [cytosol] + Glycyl-L-glutamine [extracellular space] + H2O [cytosol] → ADP [cytosol] + Glycyl-L-glutamine [cytosol] + H+ [cytosol] + phosphate [cytosol]
   Genes: g.2675.peg.727 or g.2675.peg.988 or g.2675.peg.844 or (g.2675.peg.1842 or g.2675.peg.836)

59. Glycyl-L-glutamate transport via ABC system
   ATP [cytosol] + Glycyl-L-glutamate [extracellular space] + H2O [cytosol] → ADP [cytosol] + Glycyl-L-glutamate [cytosol] + H+ [cytosol] + phosphate [cytosol]
   Genes: g.2675.peg.727 or g.2675.peg.988 or g.2675.peg.844 or (g.2675.peg.1842 or g.2675.peg.836)

60. Transport of Glycylleucine by the Apical Pept1 Amino Acid Transporters
   Glycylleucine [extracellular space] + H+ [extracellular space] → Glycylleucine [cytosol] + H+ [cytosol]
   Genes: g.2675.peg.727 or g.2675.peg.988 or g.2675.peg.844 or (g.2675.peg.836 or g.2675.peg.1842)

61. Glycyl-L-methionine transport via ABC system
   ATP [cytosol] + Glycyl-L-methionine [extracellular space] + H2O [cytosol] → ADP [cytosol] + Glycyl-L-methionine [cytosol] + H+ [cytosol] + phosphate [cytosol]
   Genes: g.2675.peg.727 or g.2675.peg.988 or g.2675.peg.844 or (g.2675.peg.836 or g.2675.peg.1842)

62. Glycyl-L-phenylalanine transport via ABC system
   ATP [cytosol] + Glycylphenylalanine [extracellular space] + H2O [cytosol] → ADP [cytosol] + Glycylphenylalanine [cytosol] + H+ [cytosol] + phosphate [cytosol]
   Genes: g.2675.peg.727 or g.2675.peg.988 or g.2675.peg.844 or (g.2675.peg.836 or g.2675.peg.1842)

63. Glycyl-L-proline transport via ABC system
   ATP [cytosol] + Glycylproline [extracellular space] + H2O [cytosol] → ADP [cytosol] + Glycylproline [cytosol] + H+ [cytosol] + phosphate [cytosol]
   Genes: g.2675.peg.727 or g.2675.peg.988 or g.2675.peg.844 or (g.2675.peg.1842 or g.2675.peg.836)

64. Glycyl-L-tyrosine transport via ABC system
   ATP [cytosol] + Glycyl-L-tyrosine [extracellular space] + H2O [cytosol] → ADP [cytosol] + Glycyl-L-tyrosine [cytosol] + H+ [cytosol] + phosphate [cytosol]
   Genes: g.2675.peg.727 or g.2675.peg.988 or g.2675.peg.844 or (g.2675.peg.836 or g.2675.peg.1842)

65. Glycine Reversible Transport via Proton Symport
   Glycine [extracellular space] + H+ [extracellular space] ⇌ Glycine [cytosol] + H+ [cytosol]

66. guanine transport in via proton symport
   Guanine [extracellular space] + H+ [extracellular space] → Guanine [cytosol] + H+ [cytosol]

67. H2O Transport via Diffusion
   H2O [extracellular space] ⇌ H2O [cytosol]
   Genes: unknown gene

68. h2s transport (diffusion)
   Hydrogen sulfide [extracellular space] ⇌ Hydrogen sulfide [cytosol]

69. Hexadecanoate transport via proton symport
   H+ [extracellular space] + Hexadecanoate (n-C16:0) [extracellular space] → H+ [cytosol] + Hexadecanoate (n-C16:0) [cytosol]
   Genes: g.2675.peg.249 or g.2675.peg.151

70. Histamine transport out via proton symport
   H+ [cytosol] + histamium [cytosol] → H+ [extracellular space] + histamium [extracellular space]

71. L-histidine reversible transport via proton symport
   H+ [extracellular space] + L-histidine [extracellular space] ⇌ H+ [cytosol] + L-histidine [cytosol]

72. Hypoxanthine Transport
   Hypoxanthine [extracellular space] ⇌ Hypoxanthine [cytosol]
   Genes: g.2675.peg.2043

73. L-isoleucine reversible transport via proton symport
   H+ [extracellular space] + L-isoleucine [extracellular space] ⇌ H+ [cytosol] + L-isoleucine [cytosol]
   Genes: g.2675.peg.930 or g.2675.peg.433

74. lactose transport via ABC system (import)
   ATP [cytosol] + H2O [cytosol] + Lactose [extracellular space] → ADP [cytosol] + H+ [cytosol] + Lactose [cytosol] + phosphate [cytosol]

75. Lactose transport via proton symport
   H+ [extracellular space] + Lactose [extracellular space] ⇌ H+ [cytosol] + Lactose [cytosol]
   Genes: g.2675.peg.2030

76. L-leucine reversible transport via proton symport
   H+ [extracellular space] + L-leucine [extracellular space] ⇌ H+ [cytosol] + L-leucine [cytosol]
   Genes: g.2675.peg.433 or g.2675.peg.930

77. L-lysine reversible transport via proton symport
   H+ [extracellular space] + L-lysinium(1+) [extracellular space] ⇌ H+ [cytosol] + L-lysinium(1+) [cytosol]

78. L-Lactate Reversible Transport via Proton Symport
   H+ [extracellular space] + (S)-lactate [extracellular space] ⇌ H+ [cytosol] + (S)-lactate [cytosol]
   Genes: g.2675.peg.1121

79. maltohexaose transport via ABC system
   ATP [cytosol] + H2O [cytosol] + Maltohexaose [extracellular space] → ADP [cytosol] + H+ [cytosol] + Maltohexaose [cytosol] + phosphate [cytosol]
   Genes: g.2675.peg.2095 or g.2675.peg.2109 or g.2675.peg.2205 or g.2675.peg.2138 or (g.2675.peg.2038 or g.2675.peg.2153)

80. Maltotriose transport via ABC system, EC 3.6.3
   ATP [cytosol] + H2O [cytosol] + maltotriose [extracellular space] → ADP [cytosol] + H+ [cytosol] + maltotriose [cytosol] + phosphate [cytosol]
   Genes: g.2675.peg.2095 or (g.2675.peg.2138 and (g.2675.peg.2153 or g.2675.peg.2038) and g.2675.peg.2205 and g.2675.peg.2109)

81. maltose transport via ABC system, EC 3.6.3.19
   ATP [cytosol] + H2O [cytosol] + Maltose [extracellular space] → ADP [cytosol] + H+ [cytosol] + Maltose [cytosol] + phosphate [cytosol]
   Genes: g.2675.peg.2095 or g.2675.peg.2138 or (g.2675.peg.2109 and g.2675.peg.2205 and (g.2675.peg.2153 or g.2675.peg.2038))

82. maltose transport via PEP:Pyr PTS
   Maltose [extracellular space] + Phosphoenolpyruvate [cytosol] → Maltose 6-phosphate [cytosol] + pyruvate [cytosol]
   Genes: g.2675.peg.2095 or (g.2675.peg.1643 and g.2675.peg.1373 and g.2675.peg.1643 and g.2675.peg.1253)

83. L-malate reversible transport via proton symport
   H+ [extracellular space] + (S)-malate(2-) [extracellular space] ⇌ H+ [cytosol] + (S)-malate(2-) [cytosol]
   Genes: g.2675.peg.746

84. mannose transport via ABC transporter
   ATP [cytosol] + H2O [cytosol] + D-Mannose [extracellular space] → ADP [cytosol] + H+ [cytosol] + D-Mannose [cytosol] + phosphate [cytosol]

85. D-mannose transport via PEP:Pyr PTS
   D-Mannose [extracellular space] + Phosphoenolpyruvate [cytosol] → D-Mannose 6-phosphate [cytosol] + pyruvate [cytosol]
   Genes: g.2675.peg.305 or (g.2675.peg.375 and g.2675.peg.375 and g.2675.peg.1373 and g.2675.peg.30 and g.2675.peg.1253)

86. L-methionyl-L-alanine transport via ABC system
   ATP [cytosol] + H2O [cytosol] + L-methionyl-L-alanine [extracellular space] → ADP [cytosol] + H+ [cytosol] + L-methionyl-L-alanine [cytosol] + phosphate [cytosol]
   Genes: g.2675.peg.727 or g.2675.peg.988 or g.2675.peg.844 or (g.2675.peg.836 or g.2675.peg.1842)

87. D-methionine transport via ABC system
   ATP [cytosol] + H2O [cytosol] + D-Methionine [extracellular space] → ADP [cytosol] + H+ [cytosol] + D-Methionine [cytosol] + phosphate [cytosol]
   Genes: g.2675.peg.1218 and unknown gene and g.2675.peg.1629

88. L-methionine S-oxide transport via ABC system
   ATP [cytosol] + H2O [cytosol] + L-Methionine Sulfoxide [extracellular space] → ADP [cytosol] + H+ [cytosol] + L-Methionine Sulfoxide [cytosol] + phosphate [cytosol]
   Genes: g.2675.peg.1629 and unknown gene and g.2675.peg.1218

89. L-methionine-S-oxide reductase, reversible
   L-Methionine Sulfoxide + Reduced thioredoxin ⇌ H2O + L-methionine + Oxidized thioredoxin  (cytosol)
   Genes: g.2675.peg.1747

90. L-methionine R-oxide transport via ABC system
   ATP [cytosol] + H2O [cytosol] + L-methionine-R-sulfoxide [extracellular space] → ADP [cytosol] + H+ [cytosol] + L-methionine-R-sulfoxide [cytosol] + phosphate [cytosol]
   Genes: unknown gene and g.2675.peg.1218 and g.2675.peg.1629

91. L-methionine transport via ABC system
   ATP [cytosol] + H2O [cytosol] + L-methionine [extracellular space] → ADP [cytosol] + H+ [cytosol] + L-methionine [cytosol] + phosphate [cytosol]
   Genes: unknown gene and g.2675.peg.1629 and g.2675.peg.1218

92. Menaquinone Secretion/ Uptake (Menaquinone 8)
   Menaquinone 8 [cytosol] ⇌ Menaquinone 8 [extracellular space]

93. mannitol transport via PEP:Pyr PTS
   D-Mannitol [extracellular space] + Phosphoenolpyruvate [cytosol] → D-Mannitol 1-phosphate [cytosol] + pyruvate [cytosol]
   Genes: g.2675.peg.1253 and unknown gene and g.2675.peg.1373 and unknown genes

94. manganese transport via ABC system, EC 3.6.3.35
   ATP [cytosol] + H2O [cytosol] + Mn2+ [extracellular space] → ADP [cytosol] + H+ [cytosol] + Mn2+ [cytosol] + phosphate [cytosol]
   Genes: g.2675.peg.1969 and g.2675.peg.1614 and g.2675.peg.1860 and g.2675.peg.1767

95. Nicotinic acid transport by proton symport reversible
   H+ [cytosol] + Nicotinate [cytosol] ⇌ H+ [extracellular space] + Nicotinate [extracellular space]

96. Sodium Proton Antiporter (H:Na Is 1:1)
   H+ [extracellular space] + Sodium [cytosol] ⇌ H+ [cytosol] + Sodium [extracellular space]
   Genes: g.2675.peg.888 or g.2675.peg.2209 or (g.2675.peg.2209 and unknown gene)

97. Transport of Ammonium ion
   Ammonium [extracellular space] ⇌ Ammonium [cytosol]

98. NMN permease
   NMN [extracellular space] → NMN [cytosol]
   Genes: g.2675.peg.295

99. O2 Transport (Diffusion)
   O2 [extracellular space] ⇌ O2 [cytosol]
   Genes: unknown gene

100. Octadecanoate transport via proton symport
   H+ [extracellular space] + octadecanoate (n-C18:0) [extracellular space] → H+ [cytosol] + octadecanoate (n-C18:0) [cytosol]
   Genes: g.2675.peg.151 or g.2675.peg.249

101. L-phenylalanine reversible transport via proton symport
   H+ [extracellular space] + L-phenylalanine [extracellular space] ⇌ H+ [cytosol] + L-phenylalanine [cytosol]

102. phosphate transport via ABC system, EC 3.6.3.27
   ATP [cytosol] + H2O [cytosol] + phosphate [extracellular space] → ADP [cytosol] + H+ [cytosol] + 2 phosphate [cytosol]

103. Transport of Orthophosphate
   H+ [extracellular space] + phosphate [extracellular space] ⇌ H+ [cytosol] + phosphate [cytosol]
   Genes: g.2675.peg.1508

104. Pantothenate sodium symporter
   Sodium [extracellular space] + (R)-Pantothenate [extracellular space] → Sodium [cytosol] + (R)-Pantothenate [cytosol]
   Genes: g.2675.peg.160

105. propionate transporter, irreversible
   propionate [cytosol] → propionate [extracellular space]

106. Diphosphate export via proton symport
   H+ [cytosol] + Diphosphate [cytosol] → H+ [extracellular space] + Diphosphate [extracellular space]
   Genes: g.2675.peg.1508

107. 3-phenylpropionate transport via proton symport, reversible
   H+ [extracellular space] + Phenylpropanoate [extracellular space] ⇌ H+ [cytosol] + Phenylpropanoate [cytosol]
   Genes: g.2675.peg.400

108. proline transporter
   Sodium [extracellular space] + L-proline [extracellular space] ⇌ Sodium [cytosol] + L-proline [cytosol]
   Genes: g.2675.peg.1726

109. Pyridoxamine transport via ECF transporter
   ATP [cytosol] + H2O [cytosol] + Pyridoxamine [extracellular space] → ADP [cytosol] + H+ [cytosol] + phosphate [cytosol] + Pyridoxamine [cytosol]

110. Pyridoxine transport via ECF transporter
   ATP [cytosol] + H2O [cytosol] + Pyridoxine [extracellular space] → ADP [cytosol] + H+ [cytosol] + phosphate [cytosol] + Pyridoxine [cytosol]

111. Pyridoxal transport via ECF transporter
   ATP [cytosol] + H2O [cytosol] + Pyridoxal [extracellular space] → ADP [cytosol] + H+ [cytosol] + phosphate [cytosol] + Pyridoxal [cytosol]

112. raffinose transport via ABC system (import)
   ATP [cytosol] + H2O [cytosol] + Raffinose [extracellular space] → ADP [cytosol] + H+ [cytosol] + phosphate [cytosol] + Raffinose [cytosol]

113. salicin transport via PEP:Pyr PTS
   Phosphoenolpyruvate [cytosol] + Salicin [extracellular space] → pyruvate [cytosol] + Salicin 6-phosphate [cytosol]
   Genes: unknown gene and g.2675.peg.1253 and unknown gene and g.2675.peg.1373 and unknown gene

114. D sorbitol transport via PEPPyr PTS
   Phosphoenolpyruvate [cytosol] + D-glucitol [extracellular space] → pyruvate [cytosol] + D-Sorbitol 6-phosphate [cytosol]
   Genes: unknown gene and g.2675.peg.1253 and g.2675.peg.1373 and unknown genes

115. L-serine reversible transport via proton symport
   H+ [extracellular space] + L-serine [extracellular space] ⇌ H+ [cytosol] + L-serine [cytosol]

116. spermidine transport via ABC system, EC 3.6.3.31
   ATP [cytosol] + H2O [cytosol] + Spermidine [extracellular space] → ADP [cytosol] + H+ [cytosol] + phosphate [cytosol] + Spermidine [cytosol]
   Genes: unknown gene

117. Dopamine transport out via proton symport
   H+ [cytosol] + serotonin(1+) [cytosol] → H+ [extracellular space] + serotonin(1+) [extracellular space]

118. Succintate transport via proton symport (3 H)
   3 H+ [extracellular space] + Succinate [extracellular space] → 3 H+ [cytosol] + Succinate [cytosol]
   Genes: unknown gene and g.2675.peg.1588

119. succinate transport via proton symport
   H+ [extracellular space] + Succinate [extracellular space] ⇌ H+ [cytosol] + Succinate [cytosol]
   Genes: g.2675.peg.746 or g.2675.peg.1256

120. sucrose transport via PEP:Pyr PTS
   Phosphoenolpyruvate [cytosol] + Sucrose [extracellular space] → pyruvate [cytosol] + Sucrose 6-phosphate [cytosol]
   Genes: g.2675.peg.1253 and g.2675.peg.1373 and g.2675.peg.494 and g.2675.peg.494

121. sulfate transport via ABC system, EC 3.6.3.25
   ATP [cytosol] + H2O [cytosol] + sulfate [extracellular space] → ADP [cytosol] + H+ [cytosol] + phosphate [cytosol] + sulfate [cytosol]
   Genes: g.2675.peg.1091 or unknown genes and g.2675.peg.1887)

122. thiamine transport via ABC system
   ATP [cytosol] + H2O [cytosol] + Thiamin [extracellular space] → ADP [cytosol] + H+ [cytosol] + phosphate [cytosol] + Thiamin [cytosol]
   Genes: g.2675.peg.1259 and g.2675.peg.1100 and g.2675.peg.1405

123. L-threonine reversible transport via proton symport
   H+ [extracellular space] + L-threonine [extracellular space] ⇌ H+ [cytosol] + L-threonine [cytosol]

124. trehalose transport via PEP:Pyr PTS, EC 2.7.1.69
   Phosphoenolpyruvate [cytosol] + Trehalose [extracellular space] → pyruvate [cytosol] + alpha,alpha-Trehalose 6-phosphate [cytosol]
   Genes: g.2675.peg.1373 and g.2675.peg.1253 and g.2675.peg.2124 and g.2675.peg.2124

125. L-tryptophan reversible transport via proton symport
   H+ [extracellular space] + L-tryptophan [extracellular space] ⇌ H+ [cytosol] + L-tryptophan [cytosol]
   Genes: g.2675.peg.18

126. Tryptamine transport out via proton symport
   H+ [cytosol] + tryptaminium [cytosol] → H+ [extracellular space] + tryptaminium [extracellular space]

127. thiosulfate transport via ABC system, EC 3.6.3.25
   ATP [cytosol] + H2O [cytosol] + thiosulfate(2-) [extracellular space] → ADP [cytosol] + H+ [cytosol] + phosphate [cytosol] + thiosulfate(2-) [cytosol]
   Genes: g.2675.peg.1887

128. Tetradecanoate transport via proton symport
   H+ [extracellular space] + tetradecanoate (n-C14:0) [extracellular space] → H+ [cytosol] + tetradecanoate (n-C14:0) [cytosol]
   Genes: g.2675.peg.249 or g.2675.peg.151

129. Tyramine transport in via proton symport reversible
   H+ [extracellular space] + tyraminium [extracellular space] ⇌ H+ [cytosol] + tyraminium [cytosol]

130. L-tyrosine reversible transport via proton symport
   H+ [extracellular space] + L-tyrosine [extracellular space] ⇌ H+ [cytosol] + L-tyrosine [cytosol]
   Genes: g.2675.peg.741 or g.2675.peg.498 or g.2675.peg.605

131. uracil transport in via proton symport
   H+ [extracellular space] + uracil [extracellular space] → H+ [cytosol] + uracil [cytosol]
   Genes: g.2675.peg.122

132. L-valine reversible transport via proton symport
   H+ [extracellular space] + L-valine [extracellular space] ⇌ H+ [cytosol] + L-valine [cytosol]
   Genes: g.2675.peg.930 or g.2675.peg.433

133. xanthine transport in via proton symport
   H+ [extracellular space] + Xanthine [extracellular space] → H+ [cytosol] + Xanthine [cytosol]
   Genes: g.2675.peg.1835

134. zinc transport via ABC system, EC 3.6.3.5
   ATP [cytosol] + H2O [cytosol] + Zinc [extracellular space] → ADP [cytosol] + H+ [cytosol] + phosphate [cytosol] + Zinc [cytosol]
   Genes: g.2675.peg.1630 and g.2675.peg.1089 and g.2675.peg.962

135. Major Facilitator (Mfs) Tcdb:2.A.18.6.3
   L-glutamate(1-) [extracellular space] + Sodium [extracellular space] → L-glutamate(1-) [cytosol] + Sodium [cytosol]
   Genes: g.2675.peg.580

136. Major Facilitator(MFS) TCDB:2.A.1.14.6
   Chloride [extracellular space] ⇌ Chloride [cytosol]
   Genes: g.2675.peg.1320

137. Copper transport via ABC system, EC 3.6.3.4
   ATP [cytosol] + Cu2+ [extracellular space] + H2O [cytosol] → ADP [cytosol] + Cu2+ [cytosol] + H+ [cytosol] + phosphate [cytosol]
   Genes: g.2675.peg.454

138. Copper export via ATPase, EC 3.6.3, 3.6.3.4
   ATP [cytosol] + Cu2+ [cytosol] + H2O [cytosol] → ADP [cytosol] + Cu2+ [extracellular space] + H+ [cytosol] + phosphate [cytosol]
   Genes: g.2675.peg.454

139. potassium transport via uniport reversible (facilitated diffusion)
   potassium [extracellular space] ⇌ potassium [cytosol]
   Genes: g.2675.peg.1281

140. potassium proton antiporter irreversible
   H+ [extracellular space] + potassium [cytosol] → H+ [cytosol] + potassium [extracellular space]
   Genes: g.2675.peg.567 or g.2675.peg.1362

141. magnesium transport via ABC system, EC 3.6.3.2
   ATP [cytosol] + H2O [cytosol] + magnesium [extracellular space] → ADP [cytosol] + H+ [cytosol] + magnesium [cytosol] + phosphate [cytosol]
   Genes: unknown gene

142. magnesium transport in/out via permease (no H+)
   magnesium [cytosol] ⇌ magnesium [extracellular space]
   Genes: g.2675.peg.1383

Genes: g.2675.peg.1627, g.2675.peg.1517, g.2675.peg.1253, g.2675.peg.1373, g.2675.peg.1752, g.2675.peg.727, g.2675.peg.988, g.2675.peg.844, g.2675.peg.836, g.2675.peg.1842, g.2675.peg.1166, g.2675.peg.1839, g.2675.peg.1954, g.2675.peg.746, g.2675.peg.1588, g.2675.peg.1823, g.2675.peg.1383, g.2675.peg.454, g.2675.peg.864, g.2675.peg.715, g.2675.peg.465, g.2675.peg.610, g.2675.peg.457, g.2675.peg.583, g.2675.peg.981, g.2675.peg.445, g.2675.peg.1256, g.2675.peg.834, g.2675.peg.385, g.2675.peg.68, g.2675.peg.1344, g.2675.peg.1643, g.2675.peg.561, g.2675.peg.1841, g.2675.peg.1569, g.2675.peg.249, g.2675.peg.151, g.2675.peg.2043, g.2675.peg.930, g.2675.peg.433, g.2675.peg.1281, g.2675.peg.567, g.2675.peg.1362, g.2675.peg.2030, g.2675.peg.1121, g.2675.peg.2095, g.2675.peg.2109, g.2675.peg.2205, g.2675.peg.2138, g.2675.peg.2038, g.2675.peg.2153, g.2675.peg.305, g.2675.peg.375, g.2675.peg.30, g.2675.peg.1218, g.2675.peg.1629, g.2675.peg.1747, g.2675.peg.1969, g.2675.peg.1614, g.2675.peg.1860, g.2675.peg.1767, g.2675.peg.888, g.2675.peg.2209, g.2675.peg.295, g.2675.peg.1508, g.2675.peg.160, g.2675.peg.400, g.2675.peg.1726, g.2675.peg.494, g.2675.peg.1091, g.2675.peg.1887, g.2675.peg.1259, g.2675.peg.1100, g.2675.peg.1405, g.2675.peg.2124, g.2675.peg.18, g.2675.peg.741, g.2675.peg.498, g.2675.peg.605, g.2675.peg.122, g.2675.peg.1835, g.2675.peg.1630, g.2675.peg.1089, g.2675.peg.962, g.2675.peg.580, g.2675.peg.1599, g.2675.peg.1320

Subsystem: Transport, extracellular